Drug metabolism - other enzymes in Gardnerella vaginalis
Subsystem of 2702.105 (emmamglass/Gardnerella_Pangenome), a genome-scale metabolic model of Gardnerella vaginalis. It holds 6 reactions and 5 genes.
The model file names no subsystems; reactions are grouped by the subsystem or pathway that their identifiers have in BiGG, VMH, KEGG or MetaCyc, so a group may be only a fragment of its pathway.
The model names genes by KEGG entries, such as gvg:HMPREF0421_20441. These are probably homologs, not this organism's own genes.

1. 6-Methylthiopurine 5'-Monophosphate Ribonucleotide:Diphosphate Phospho-D-Ribosyltransferase, EC 2.4.2.8
   6-Methylmercaptopurine + PRPP ⇌ 6-Methylthioinosine-5'-monophosphate + PPi + H+  (cytosol)
   Genes: gvg:HMPREF0421_20441

2. 6-Thioinosine 5'-Monophosphate:Diphosphate Phospho-D-Ribosyltransferase, EC 2.4.2.8
   Mercaptopurine + PRPP ⇌ 6-Thioinosine 5'-monophosphate + PPi + H+  (cytosol)
   Genes: gvg:HMPREF0421_20441

3. 6-thioinosine 5'-monophosphate:NAD+ oxidoreductase, EC 1.1.1.205
   6-Thioinosine 5'-monophosphate + H2O + NAD ⇌ 6-Thioxanthine 5'-monophosphate + NADH + H+  (cytosol)
   Genes: gvg:HMPREF0421_20803 or gvg:HMPREF0421_20943

4. 6-Thioxanthine 5'-Monophosphate:L-Glutamine Amido-Ligase (Amp-Forming), EC 6.3.5.2
   H2O + ATP + L-Glutamine + 6-Thioxanthine 5'-monophosphate ⇌ 6-Thioguanosine monophosphate + PPi + AMP + L-Glutamate + 3 H+  (cytosol)
   Genes: gvg:HMPREF0421_20578

5. 6-Thioguanosine Monophosphate:Diphosphate Phospho-D-Ribosyltransferase, EC 2.4.2.8
   Thioguanine + PRPP ⇌ PPi + H+ + 6-Thioguanosine monophosphate  (cytosol)
   Genes: gvg:HMPREF0421_20441

6. 5-fluorouridine:phosphate alpha-D-ribosyltransferase, EC 2.4.2.3
   5-FU + Ribose 1-phosphate → 5-Fluorouridine + Phosphate  (cytosol)
   Genes: psyt:DSAG12_03462